Exchange and demand reactions in Lactobacillus helveticus
Subsystem of Lactobacillus helveticus ATCC 10386 (Tjmoutinho/Lactobacillus), a genome-scale metabolic model of Lactobacillus helveticus. It holds 92 reactions.

Boundary reactions, extracellular, both ways: L-methionine R-oxide; Pb; Glycine; H+; L-alanylglycine; ala-L-Thr-L; ala-L-glu-L; Salicin; Cd2+; GLUM; D-Fructose; Glycerol-3-phosphate; H2O; Cu2+; D-Mannitol; Cys-Gly; NH3; Maltose; Glycerol; Gly-Met; Phosphate; L-Methionine; Zn2+; ala-L-asp-L; Sucrose; Dulcose; Gly-Phe; D-Serine; L-Serine; D-Methionine; N-Acetyl-D-glucosamine; Gly-Cys; Ursin; XAN; Gly-Gln; Riboflavin; Amylotriose; Sorbitol; D-Alanine; Mg; D-Mannose; Gly-Tyr; fe3; Na+; Co2+; L-Methionine S-oxide; Hg2+; Ala-Leu; gly-asp-L; D-Glucose; TRHL; HYXN; gly-pro-L; Maltohexaose; Gly-Leu; BIOT; O2; gly-glu-L; Ala-Gln; Uracil; L-Glutamine; met-L-ala-L; gly-asn-L; K+; Ala-His; Thiamin; CELB; CO2; Sulfate; Mn2+; Folate; NADP; dGTP; L-Valine; GTP; Heme; Dephospho-CoA; Ca2+; L-Lysine; CoA; L-Isoleucine; L-Arginine; Cobinamide; Spermidine; Cl-; ocdca; Menaquinone 7; L-Tryptophan; meso-2,6-Diaminopimelate; Putrescine; Adenosine.
Boundary reactions, cytosol, both ways: Biomass.